793_or_mb1_mdr_rdr_dp_mb2_lib_bz_fix (JorgeAEP/JorgeEspejel_MasterThesis): Reactions with no subsystem
Organism: an organism or community that the file does not name
30 reactions and 26 genes.

1. Phosphoadenylyl selenate reductase  thioredoxin
   3'-Phosphoadenylylselenate + Reduced thioredoxin -> 2 H+ + Adenosine 3',5'-bisphosphate + Selenite + Oxidized thioredoxin  (cytosol)
   Genes: (COIDJP_00797 and COIDJP_04901) or (COIDJP_00797 and COIDJP_05568) or (COIDJP_00797 and COIDJP_06007)

2. AMP deaminase
   AMP + H2O -> IMP + Ammonia  (cytosol)
   Genes: COIDJP_00659

3. L-aspartate oxidase (deaminating; oxaloacetate)
   L-Aspartate + H2O + O2 -> Hydrogen peroxide + H+ + Ammonia + Oxaloacetate  (cytosol)
   Genes: COIDJP_04497

4. Catalase  periplasm
   2 Hydrogen peroxide -> 2 H2O + O2  (periplasm)
   Genes: COIDJP_03245 or COIDJP_05982

5. Cysteine lyase (nadph)
   L-Cysteine + H+ + NADPH -> L-Alanine + Hydrogen sulfide + NADP+  (cytosol)
   Genes: COIDJP_00264

6. Biomass reaction
   0.000223 10-Formyltetrahydrofolate [cytosol] + 0.513689 L-Alanine [cytosol] + 0.000223 S-Adenosyl-L-methionine [cytosol] + 0.295792 L-Arginine [cytosol] + 0.241055 L-Asparagine [cytosol] + 0.241055 L-Aspartate [cytosol] + 54.1248 ATP [cytosol] + 0.005205 Calcium [cytosol] + 0.005205 Chloride [cytosol] + 0.000576 CoA [cytosol] + 0.0001 Co2+ [cytosol] + 0.133508 CTP [cytosol] + 0.000709 Copper [cytosol] + 0.09158 L-Cysteine [cytosol] + 0.026166 DATP [cytosol] + 0.027017 DCTP [cytosol] + 0.027017 DGTP [cytosol] + 0.026166 DTTP [cytosol] + 0.000223 FAD [cytosol] + 0.006715 Fe2+ [cytosol] + 0.007808 Iron (Fe3+) [cytosol] + 0.26316 L-Glutamine [cytosol] + 0.26316 L-Glutamate [cytosol] + 0.612638 Glycine [cytosol] + 0.215096 GTP [cytosol] + 48.6015 H2O [cytosol] + 0.094738 L-Histidine [cytosol] + 0.290529 L-Isoleucine [cytosol] + 0.195193 Potassium [cytosol] + 0.019456 KDO(2)-lipid IV(A) [periplasm] + 0.450531 L-Leucine [cytosol] + 0.343161 L-Lysine [cytosol] + 0.153686 L-Methionine [cytosol] + 0.008675 Magnesium [cytosol] + 0.000223 5,10-Methylenetetrahydrofolate [cytosol] + 0.000691 Manganese [cytosol] + 0.0001 Menaquinol 8 [cytosol] + 0.013894 Two disacharide linked murein units, pentapeptide crosslinked tetrapeptide (A2pm->D-ala) (middle of chain) [periplasm] + 0.001831 NAD+ [cytosol] + 0.000447 NADP+ [cytosol] + 0.017868 Phosphatidylethanolamine (dihexadecanoyl, n-C16:0) [cytosol] + 0.045946 Phosphatidylethanolamine (dihexadecanoyl, n-C16:0) [periplasm] + 0.054154 Phosphatidylethanolamine (dihexadec-9enoyl, n-C16:1) [cytosol] + 0.02106 Phosphatidylethanolamine (dihexadec-9enoyl, n-C16:1) [periplasm] + 0.185265 L-Phenylalanine [cytosol] + 0.000223 Protoheme [cytosol] + 0.221055 L-Proline [cytosol] + 0.000223 Pyridoxal 5'-phosphate [cytosol] + 0.000223 Riboflavin [cytosol] + 0.215792 L-Serine [cytosol] + 0.000223 Siroheme [cytosol] + 0.004338 Sulfate [cytosol] + 0.000223 5,6,7,8-Tetrahydrofolate [cytosol] + 0.000223 Thiamine diphosphate [cytosol] + 0.253687 L-Threonine [cytosol] + 0.056843 L-Tryptophan [cytosol] + 0.137896 L-Tyrosine [cytosol] + 0.144104 UTP [cytosol] + 0.423162 L-Valine [cytosol] + 0.000341 Zinc [cytosol] -> 53.95 ADP [cytosol] + 53.95 H+ [cytosol] + 53.9457 Phosphate [cytosol] + 0.773903 Diphosphate [cytosol]

7. Dihydromonapterin reductase
   Dihydromonapterin + H+ + NADH -> NAD+ + Tetrahydromonapterin  (cytosol)

8. 1 4 dihydroxy 2 naphthoate octaprenyltransferase
   1,4-Dihydroxy-2-naphthoate + NAD+ + All-trans-Octaprenyl diphosphate -> 2-Demethylmenaquinone 8 + CO2 + NADH + Diphosphate  (cytosol)

9. Flavodoxin reductase (NADPH), EC 1.19.1.1
   Flavodoxin (oxidized) - obsolete + H+ + NADPH -> Flavodoxin (reduced) - obsolete + NADP+  (cytosol)

10. Fumarate reductase NADH
   Fumarate + H+ + NADH -> NAD+ + Succinate  (cytosol)
   Genes: COIDJP_03311

11. Glycine oxidase
   Glycine + H2O + O2 -> Glyoxylate + Hydrogen peroxide + H+ + Ammonia  (cytosol)
   Genes: COIDJP_05655

12. Carboxylic acid dissociation
   H+ + Bicarbonate <-> Carbonic acid  (cytosol)
   Genes: none (spontaneous)

13. 2--hydroxyphenylacetate hydroxylase
   2-Hydroxyphenylacetate + H+ + NADH + O2 -> H2O + Homogentisate + NAD+  (cytosol)

14. 2C-methyl-D-erythritol 2,4 cyclodiphosphate dehydratase (FRDX)
   2-C-methyl-D-erythritol 2,4-cyclodiphosphate + Reduced ferredoxin + H+ -> Oxidized ferredoxin + 1-hydroxy-2-methyl-2-(E)-butenyl 4-diphosphate + H2O  (cytosol)

15. NADH peroxidase, EC 1.11.1.1
   Hydrogen peroxide + H+ + NADH -> 2 H2O + NAD+  (cytosol)
   Genes: COIDJP_02644 and COIDJP_02645

16. Ornithine cyclodeaminase
   Ornithine -> H+ + Ammonia + L-Proline  (cytosol)
   Genes: COIDJP_00044 or COIDJP_02291 or COIDJP_02296 or COIDJP_02364 or COIDJP_02365

17. PDC
   2-(alpha-Hydroxyethyl)thiamine diphosphate <-> Acetaldehyde + Thiamine diphosphate  (cytosol)

18. Urease
   H2O + Urea -> CO2 + 2 Ammonia  (cytosol)
   Genes: COIDJP_04755 and COIDJP_04759 and COIDJP_04777 and COIDJP_04778

19. Aromatic amino acid aminotransferase tyrosine
   4-Methyl-2-oxopentanoate + L-Tyrosine <-> 3-(4-Hydroxyphenyl)pyruvate + L-Leucine  (cytosol)
   Genes: COIDJP_01920

20. Aromatic amino acid aminotransferase tyrosine
   (S)-3-Methyl-2-oxopentanoate + L-Tyrosine <-> 3-(4-Hydroxyphenyl)pyruvate + L-Isoleucine  (cytosol)
   Genes: COIDJP_01920

21. Aromatic amino acid aminotransferase tyrosine
   Phenylpyruvate + L-Tyrosine <-> 3-(4-Hydroxyphenyl)pyruvate + L-Phenylalanine  (cytosol)
   Genes: COIDJP_01920

22. Aromatic amino acid aminotransferase tyrosine
   Indolepyruvate + L-Tyrosine <-> 3-(4-Hydroxyphenyl)pyruvate + L-Tryptophan  (cytosol)
   Genes: COIDJP_01920

23. Aromatic amino acid aminotransferase phenylalanine
   Indolepyruvate + L-Phenylalanine <-> Phenylpyruvate + L-Tryptophan  (cytosol)
   Genes: COIDJP_01920

24. Aromatic amino acid aminotransferase phenylalanine
   4-Methyl-2-oxopentanoate + L-Phenylalanine <-> L-Leucine + Phenylpyruvate  (cytosol)
   Genes: COIDJP_01920

25. Aromatic amino acid aminotransferase tryptophan
   4-Methyl-2-oxopentanoate + L-Tryptophan <-> Indolepyruvate + L-Leucine  (cytosol)
   Genes: COIDJP_01920

26. Aromatic amino acid aminotransferase tryptophan
   (S)-3-Methyl-2-oxopentanoate + L-Tryptophan <-> L-Isoleucine + Indolepyruvate  (cytosol)
   Genes: COIDJP_01920

27. Aromatic amino acid aminotransferase phenylalanine
   (S)-3-Methyl-2-oxopentanoate + L-Phenylalanine <-> L-Isoleucine + Phenylpyruvate  (cytosol)
   Genes: COIDJP_01920

28. L-phenylalanine oxidoreductase (decarboxylating)
   O2 + L-Phenylalanine -> CO2 + H2O + 2 Phenylacetamide  (cytosol)

29. Phosphoadenylyl selenate reductase  glutaredoxin
   3'-Phosphoadenylylselenate + Glutaredoxin (reduced) -> Glutaredoxin (oxidized) + 2 H+ + Adenosine 3',5'-bisphosphate + Selenite  (cytosol)
   Genes: COIDJP_00797 or (COIDJP_00797 and COIDJP_05030)

30. Glutaredoxin reductase, EC 1.8.4.2
   Glutaredoxin (oxidized) + 2 Reduced glutathione -> Glutaredoxin (reduced) + Oxidized glutathione  (cytosol)
   Genes: COIDJP_00064 or COIDJP_00099 or COIDJP_05030

Genes: COIDJP_00797, COIDJP_04901, COIDJP_05568, COIDJP_06007, COIDJP_05030, COIDJP_00659, COIDJP_04497, COIDJP_03245, COIDJP_05982, COIDJP_00264, COIDJP_03311, COIDJP_05655, COIDJP_00064, COIDJP_00099, COIDJP_02644, COIDJP_02645, COIDJP_00044, COIDJP_02291, COIDJP_02296, COIDJP_02364, COIDJP_02365, COIDJP_04755, COIDJP_04759, COIDJP_04777, COIDJP_04778, COIDJP_01920